Glycerophospholipid metabolism in Lachnobacterium bovis DSM 14045 (part 2 of 2)
Subsystem of AGORA2 Lachnobacterium bovis DSM 14045, a genome-scale metabolic model of Lachnobacterium bovis DSM 14045, version 2.01. It holds 162 reactions and 17 genes.
Reactions are grouped by the subsystem they have in other AGORA2 strains.

reaction | equation | compartment | EC | gene rule | PMID
PSDAI15: anteisopentadecanoyl-phosphatidylserine decarboxylase | H+ + Phosphatidylserine (12-methyl-tetradecanoyl, anteiso-C15) → CO2 + Phosphatidylethanolamine (12-methyl-tetradecanoyl, anteiso-C15) | cytoplasm | 4.1.1.65 | BLV79_RS05125 | -
G3PATAI17: anteisoheptadecanoyl-glycerol-3-phosphate O-acyltransferase | fa12coa,Anteiso-C17:0 CoA Anteisoheptadecanoyl-CoA + Glycerol 3-phosphate → 1-anteisoheptadecanoyl-sn-glycerol 3-phosphate (14-methyl-hexadecanoyl, anteiso-C17) + CoA | cytoplasm | 2.3.1.15 | BLV79_RS03245 and BLV79_RS03130 | -
ACOAAGPATAI17: anteisoheptadecanoyl-1-acylglycerol-3-phosphate O-acyltransferase | 1-anteisoheptadecanoyl-sn-glycerol 3-phosphate (14-methyl-hexadecanoyl, anteiso-C17) + fa12coa,Anteiso-C17:0 CoA Anteisoheptadecanoyl-CoA → CoA + 1,2-dianteisoheptadecanoyl-sn-glycerol 3-phosphate (14-methyl-hexadecanoyl, anteiso-C17) | cytoplasm | 2.3.1.51 | BLV79_RS01310 or BLV79_RS05720 | -
DASYNAI17: anteisoheptadecanoyl-phosphatidate cytidylyltransferase | CTP + H+ + 1,2-dianteisoheptadecanoyl-sn-glycerol 3-phosphate (14-methyl-hexadecanoyl, anteiso-C17) → CDP-1,2-dianteisoheptadecanoylglycerol (14-methyl-hexadecanoyl, anteiso-C17) + Diphosphate | cytoplasm | 2.7.7.41 | BLV79_RS01820 | -
PGSAAI17: anteisoheptadecanoyl-CDPdiacylglycerolsn-glycerol-3-phosphate 3-phosphatidyltransferase | CDP-1,2-dianteisoheptadecanoylglycerol (14-methyl-hexadecanoyl, anteiso-C17) + Glycerol 3-phosphate → CMP + H+ + Phosphatidylglycerophosphate (14-methyl-hexadecanoyl, anteiso-C17) | cytoplasm | 2.7.8.5 | BLV79_RS01450 | -
PGPPAI17: anteisoheptadecanoyl-Phosphatidylglycerophosphate phosphohydrolase | H2O + Phosphatidylglycerophosphate (14-methyl-hexadecanoyl, anteiso-C17) → Phosphatidylglycerol (14-methyl-hexadecanoyl, anteiso-C17) + phosphate | cytoplasm | 3.1.3.27 | BLV79_RS08450 | -
PSSAAI17: anteisoheptadecanoyl-CDPdiacylglycerol-serine O-phosphatidyltransferase | CDP-1,2-dianteisoheptadecanoylglycerol (14-methyl-hexadecanoyl, anteiso-C17) + L-serine → CMP + H+ + Phosphatidylserine (14-methyl-hexadecanoyl, anteiso-C17) | cytoplasm | 2.7.8.8 | BLV79_RS05130 | -
PSDAI17: anteisoheptadecanoyl-phosphatidylserine decarboxylase | H+ + Phosphatidylserine (14-methyl-hexadecanoyl, anteiso-C17) → CO2 + Phosphatidylethanolamine (14-methyl-hexadecanoyl, anteiso-C17) | cytoplasm | 4.1.1.65 | BLV79_RS05125 | -
G3PATI14: isotetradecanoyl-glycerol-3-phosphate O-acyltransferase | Glycerol 3-phosphate + H+ + fa1coa,Iso-C14:0 CoA Isotetradecanoyl-CoA → 1-isotetradecanoyl-sn-glycerol 3-phosphate (12-methyl-tridecanoyl, iso-C14) + CoA | cytoplasm | 2.3.1.15 | BLV79_RS03130 and BLV79_RS03245 | -
ACOAAGPATI14: isotetradecanoyl-1-acylglycerol-3-phosphate O-acyltransferase | 1-isotetradecanoyl-sn-glycerol 3-phosphate (12-methyl-tridecanoyl, iso-C14) + fa1coa,Iso-C14:0 CoA Isotetradecanoyl-CoA → CoA + H+ + 1,2-diisotetradecanoyl-sn-glycerol 3-phosphate (12-methyl-tridecanoyl, iso-C14) | cytoplasm | 2.3.1.51 | BLV79_RS01310 or BLV79_RS05720 | -
DASYNI14: isotetradecanoyl-phosphatidate cytidylyltransferase | CTP + H+ + 1,2-diisotetradecanoyl-sn-glycerol 3-phosphate (12-methyl-tridecanoyl, iso-C14) → CDP-1,2-diisotetradecanoylglycerol (12-methyl-tridecanoyl, iso-C14) + Diphosphate | cytoplasm | 2.7.7.41 | BLV79_RS01820 | -
PGSAI14: isotetradecanoyl-CDPdiacylglycerolsn-glycerol-3-phosphate 3-phosphatidyltransferase | CDP-1,2-diisotetradecanoylglycerol (12-methyl-tridecanoyl, iso-C14) + Glycerol 3-phosphate → CMP + H+ + Phosphatidylglycerophosphate (12-methyltridecanoyl, iso-C14) | cytoplasm | 2.7.8.5 | BLV79_RS01450 | -
PGPPI14: isotetradecanoyl-Phosphatidylglycerophosphate phosphohydrolase | H2O + Phosphatidylglycerophosphate (12-methyltridecanoyl, iso-C14) → Phosphatidylglycerol (12-methyltridecanoyl, iso-C14) + phosphate | cytoplasm | 3.1.3.27 | BLV79_RS08450 | -
PSSAI14: isotetradecanoyl-CDPdiacylglycerol-serine O-phosphatidyltransferase | CDP-1,2-diisotetradecanoylglycerol (12-methyl-tridecanoyl, iso-C14) + L-serine → CMP + H+ + Phosphatidylserine (12-methyl-tridecanoyl, iso-C14) | cytoplasm | 2.7.8.8 | BLV79_RS05130 | -
PSDI14: isotetradecanoyl-phosphatidylserine decarboxylase | H+ + Phosphatidylserine (12-methyl-tridecanoyl, iso-C14) → CO2 + Phosphatidylethanolamine (12-methyl-tridecanoyl, iso-C14) | cytoplasm | 4.1.1.65 | BLV79_RS05125 | -
G3PATI15: isopentadecanoyl-glycerol-3-phosphate O-acyltransferase | Glycerol 3-phosphate + H+ + fa3coa,Iso-C15:0 CoA Isopentadecanoyl-CoA → 1-isopentadecanoyl-sn-glycerol 3-phosphate (13-methyl-tetradecanoyl, iso-C15) + CoA | cytoplasm | 2.3.1.15 | BLV79_RS03245 and BLV79_RS03130 | -
ACOAAGPATI15: isopentadecanoyl-1-acylglycerol-3-phosphate O-acyltransferase | 1-isopentadecanoyl-sn-glycerol 3-phosphate (13-methyl-tetradecanoyl, iso-C15) + fa3coa,Iso-C15:0 CoA Isopentadecanoyl-CoA → CoA + H+ + 1,2-diisopentadecanoyl-sn-glycerol 3-phosphate (13-methyl-tetradecanoyl, iso-C15) | cytoplasm | 2.3.1.51 | BLV79_RS01310 or BLV79_RS05720 | -
DASYNI15: isopentadecanoyl-phosphatidate cytidylyltransferase | CTP + H+ + 1,2-diisopentadecanoyl-sn-glycerol 3-phosphate (13-methyl-tetradecanoyl, iso-C15) → CDP-1,2-diisopentadecanoylglycerol (13-methyl-tetradecanoyl, iso-C15) + Diphosphate | cytoplasm | 2.7.7.41 | BLV79_RS01820 | -
PGSAI15: isopentadecanoyl-CDPdiacylglycerolsn-glycerol-3-phosphate 3-phosphatidyltransferase | CDP-1,2-diisopentadecanoylglycerol (13-methyl-tetradecanoyl, iso-C15) + Glycerol 3-phosphate → CMP + H+ + Phosphatidylglycerophosphate (13-methyltetradecanoyl, iso-C15) | cytoplasm | 2.7.8.5 | BLV79_RS01450 | -
PGPPI15: isopentadecanoyl-Phosphatidylglycerophosphate phosphohydrolase | H2O + Phosphatidylglycerophosphate (13-methyltetradecanoyl, iso-C15) → Phosphatidylglycerol (13-methyltetradecanoyl, iso-C15) + phosphate | cytoplasm | 3.1.3.27 | BLV79_RS08450 | -
PSSAI15: isopentadecanoyl-CDPdiacylglycerol-serine O-phosphatidyltransferase | CDP-1,2-diisopentadecanoylglycerol (13-methyl-tetradecanoyl, iso-C15) + L-serine → CMP + H+ + Phosphatidylserine (13-methyl-tetradecanoyl, iso-C15) | cytoplasm | 2.7.8.8 | BLV79_RS05130 | -
PSDI15: isopentadecanoyl-phosphatidylserine decarboxylase | H+ + Phosphatidylserine (13-methyl-tetradecanoyl, iso-C15) → CO2 + Phosphatidylethanolamine (13-methyl-tetradecanoyl, iso-C15) | cytoplasm | 4.1.1.65 | BLV79_RS05125 | -
G3PATI16: isohexadecanoyl-glycerol-3-phosphate O-acyltransferase | Glycerol 3-phosphate + H+ + fa6coa,Iso-C16:0 CoA Isohexadecanoyl-CoA → 1-isohexadecanoyl-sn-glycerol 3-phosphate (14-methyl-pentadecanoyl, iso-C16) + CoA | cytoplasm | 2.3.1.15 | BLV79_RS03130 and BLV79_RS03245 | -
ACOAAGPATI16: isohexadecanoyl-1-acylglycerol-3-phosphate O-acyltransferase | 1-isohexadecanoyl-sn-glycerol 3-phosphate (14-methyl-pentadecanoyl, iso-C16) + fa6coa,Iso-C16:0 CoA Isohexadecanoyl-CoA → CoA + H+ + 1,2-diisohexadecanoyl-sn-glycerol 3-phosphate (14-methyl-pentadecanoyl, iso-C16) | cytoplasm | 2.3.1.51 | BLV79_RS01310 or BLV79_RS05720 | -
DASYNI16: isohexadecanoyl-phosphatidate cytidylyltransferase | CTP + H+ + 1,2-diisohexadecanoyl-sn-glycerol 3-phosphate (14-methyl-pentadecanoyl, iso-C16) → CDP-1,2-diisohexadecanoylglycerol (14-methyl-pentadecanoyl, iso-C16) + Diphosphate | cytoplasm | 2.7.7.41 | BLV79_RS01820 | -
PGSAI16: isohexadecanoyl-CDPdiacylglycerolsn-glycerol-3-phosphate 3-phosphatidyltransferase | CDP-1,2-diisohexadecanoylglycerol (14-methyl-pentadecanoyl, iso-C16) + Glycerol 3-phosphate → CMP + H+ + Phosphatidylglycerophosphate (14-methylpentadecanoyl, iso-C16) | cytoplasm | 2.7.8.5 | BLV79_RS01450 | -
PGPPI16: isohexadecanoyl-Phosphatidylglycerophosphate phosphohydrolase | H2O + Phosphatidylglycerophosphate (14-methylpentadecanoyl, iso-C16) → Phosphatidylglycerol (14-methylpentadecanoyl, iso-C16) + phosphate | cytoplasm | 3.1.3.27 | BLV79_RS08450 | -
PSSAI16: isohexadecanoyl-CDPdiacylglycerol-serine O-phosphatidyltransferase | CDP-1,2-diisohexadecanoylglycerol (14-methyl-pentadecanoyl, iso-C16) + L-serine → CMP + H+ + Phosphatidylserine (14-methyl-pentadecanoyl, iso-C16) | cytoplasm | 2.7.8.8 | BLV79_RS05130 | -
PSDI16: isohexadecanoyl-phosphatidylserine decarboxylase | H+ + Phosphatidylserine (14-methyl-pentadecanoyl, iso-C16) → CO2 + Phosphatidylethanolamine (14-methyl-pentadecanoyl, iso-C16) | cytoplasm | 4.1.1.65 | BLV79_RS05125 | -
G3PATI17: isoheptadecanoyl-glycerol-3-phosphate O-acyltransferase | Glycerol 3-phosphate + fa11coa, Iso-C17:0 CoA Isoheptadecanoyl-CoA → 1-isoheptadecanoyl-sn-glycerol 3-phosphate (15-methyl-hexadecanoyl, iso-C17) + CoA | cytoplasm | 2.3.1.15 | BLV79_RS03130 and BLV79_RS03245 | -
ACOAAGPATI17: isoheptadecanoyl-1-acylglycerol-3-phosphate O-acyltransferase | 1-isoheptadecanoyl-sn-glycerol 3-phosphate (15-methyl-hexadecanoyl, iso-C17) + fa11coa, Iso-C17:0 CoA Isoheptadecanoyl-CoA → CoA + 1,2-diisoheptadecanoyl-sn-glycerol 3-phosphate (15-methyl-hexadecanoyl, iso-C17) | cytoplasm | 2.3.1.51 | BLV79_RS01310 or BLV79_RS05720 | -
DASYNI17: isoheptadecanoyl-phosphatidate cytidylyltransferase | CTP + H+ + 1,2-diisoheptadecanoyl-sn-glycerol 3-phosphate (15-methyl-hexadecanoyl, iso-C17) → CDP-1,2-diisoheptadecanoylglycerol (15-methyl-hexadecanoyl, iso-C17) + Diphosphate | cytoplasm | 2.7.7.41 | BLV79_RS01820 | -
PGSAI17: isoheptadecanoyl-CDPdiacylglycerolsn-glycerol-3-phosphate 3-phosphatidyltransferase | CDP-1,2-diisoheptadecanoylglycerol (15-methyl-hexadecanoyl, iso-C17) + Glycerol 3-phosphate → CMP + H+ + Phosphatidylglycerophosphate (15-methyl-hexadecanoyl, iso-C17) | cytoplasm | 2.7.8.5 | BLV79_RS01450 | -
PGPPI17: isoheptadecanoyl-Phosphatidylglycerophosphate phosphohydrolase | H2O + Phosphatidylglycerophosphate (15-methyl-hexadecanoyl, iso-C17) → Phosphatidylglycerol (15-methyl-hexadecanoyl, iso-C17) + phosphate | cytoplasm | 3.1.3.27 | BLV79_RS08450 | -
PSSAI17: isoheptadecanoyl-CDPdiacylglycerol-serine O-phosphatidyltransferase | CDP-1,2-diisoheptadecanoylglycerol (15-methyl-hexadecanoyl, iso-C17) + L-serine → CMP + H+ + Phosphatidylserine (15-methyl-hexadecanoyl, iso-C17) | cytoplasm | 2.7.8.8 | BLV79_RS05130 | -
PSDI17: isoheptadecanoyl-phosphatidylserine decarboxylase | H+ + Phosphatidylserine (15-methyl-hexadecanoyl, iso-C17) → CO2 + Phosphatidylethanolamine (15-methyl-hexadecanoyl, iso-C17) | cytoplasm | 4.1.1.65 | BLV79_RS05125 | -
G3PCT: glycerol-3-phosphate cytidylyltransferase | CTP + Glycerol 3-phosphate + H+ → CDPglycerol + Diphosphate | cytoplasm | 2.7.7.39 | - | -
G3PD1: Glycerol-3-Phosphate Dehydrogenase (NAD) | Glycerol 3-phosphate + NAD+ ⇌ Dihydroxyacetone phosphate + H+ + NADH | cytoplasm | 1.1.1.94 | BLV79_RS03250 | -
ALKP: Alkaline Phosphatase | Dihydroxyacetone phosphate + H2O → glycerone + phosphate | cytoplasm | 3.1.3.1 | BLV79_RS09660 | -
G3PD2: glycerol-3-phosphate dehydrogenase (NADP) | Glycerol 3-phosphate + NADP+ → Dihydroxyacetone phosphate + H+ + NADPH | cytoplasm | 1.1.1.94 | BLV79_RS03250 | -
PSSA140: Phosphatidylserine syntase (n-C14:0) | CDP-1,2-ditetradecanoylglycerol + L-serine → CMP + H+ + phosphatidylserine (ditetradecanoyl, n-C14:0) | cytoplasm | 2.7.8.8 | BLV79_RS05130 | -
PSD140: Phosphatidylserine decarboxylase (n-C14:0) | H+ + phosphatidylserine (ditetradecanoyl, n-C14:0) → CO2 + phosphatidylethanolamine (ditetradecanoyl, n-C14:0) | cytoplasm | 4.1.1.65 | BLV79_RS05125 | -
LPLIPAL1E120: Lysophospholipase L1 (2-acylglycerophosphoethanolamine, n-C12:0) | 1-Acyl-sn-glycero-3-phosphoethanolamine (n-C12:0) + H2O → laurate + sn-Glycero-3-phosphoethanolamine + H+ | cytoplasm | 3.1.1.5 | BLV79_RS07205 | -
LPLIPAL1E140: Lysophospholipase L1 (2-acylglycerophosphoethanolamine, n-C14:0) | 1-Acyl-sn-glycero-3-phosphoethanolamine (n-C14:0) + H2O → sn-Glycero-3-phosphoethanolamine + H+ + tetradecanoate (n-C14:0) | cytoplasm | 3.1.1.5 | BLV79_RS07205 | -
LPLIPAL1E141: Lysophospholipase L1 (2-acylglycerophosphoethanolamine, n-C14:1) | 1-Acyl-sn-glycero-3-phosphoethanolamine (n-C14:1) + H2O → sn-Glycero-3-phosphoethanolamine + H+ + tetradecenoate (n-C14:1) | cytoplasm | 3.1.1.5 | BLV79_RS07205 | -
LPLIPAL1E160: Lysophospholipase L1 (2-acylglycerophosphoethanolamine, n-C16:0) | 1-Acyl-sn-glycero-3-phosphoethanolamine (n-C16:0) + H2O → sn-Glycero-3-phosphoethanolamine + H+ + Hexadecanoate (n-C16:0) | cytoplasm | 3.1.1.5 | BLV79_RS07205 | -
LPLIPAL1E161: Lysophospholipase L1 (2-acylglycerophosphoethanolamine, n-C16:1) | 1-Acyl-sn-glycero-3-phosphoethanolamine (n-C16:1) + H2O → sn-Glycero-3-phosphoethanolamine + H+ + Hexadecenoate (n-C16:1) | cytoplasm | 3.1.1.5 | BLV79_RS07205 | -
LPLIPAL1E180: Lysophospholipase L1 (2-acylglycerophosphoethanolamine, n-C18:0) | 1-Acyl-sn-glycero-3-phosphoethanolamine (n-C18:0) + H2O → sn-Glycero-3-phosphoethanolamine + H+ + octadecanoate (n-C18:0) | cytoplasm | 3.1.1.5 | BLV79_RS07205 | -
LPLIPAL1E181: Lysophospholipase L1 (2-acylglycerophosphoethanolamine, n-C18:1) | 1-Acyl-sn-glycero-3-phosphoethanolamine (n-C18:1) + H2O → sn-Glycero-3-phosphoethanolamine + H+ + octadecenoate (n-C18:1) | cytoplasm | 3.1.1.5 | BLV79_RS07205 | -
LPLIPAL1G120: Lysophospholipase L1 (2-acylglycerophosphoglycerol, n-C12:0) | 1-Acyl-sn-glycero-3-phosphoglycerol (n-C12:0) + H2O → laurate + Glycerophosphoglycerol + H+ | cytoplasm | 3.1.1.5 | BLV79_RS07205 | -
LPLIPAL1G140: Lysophospholipase L1 (2-acylglycerophosphoglycerol, n-C14:0) | 1-Acyl-sn-glycero-3-phosphoglycerol (n-C14:0) + H2O → Glycerophosphoglycerol + H+ + tetradecanoate (n-C14:0) | cytoplasm | 3.1.1.5 | BLV79_RS07205 | -
LPLIPAL1G141: Lysophospholipase L1 (2-acylglycerophosphoglycerol, n-C14:1) | 1-Acyl-sn-glycero-3-phosphoglycerol (n-C14:1) + H2O → Glycerophosphoglycerol + H+ + tetradecenoate (n-C14:1) | cytoplasm | 3.1.1.5 | BLV79_RS07205 | -
LPLIPAL1G160: Lysophospholipase L1 (2-acylglycerophosphoglycerol, n-C16:0) | 1-Acyl-sn-glycero-3-phosphoglycerol (n-C16:0) + H2O → Glycerophosphoglycerol + H+ + Hexadecanoate (n-C16:0) | cytoplasm | 3.1.1.5 | BLV79_RS07205 | -
LPLIPAL1G161: Lysophospholipase L1 (2-acylglycerophosphoglycerol, n-C16:1) | 1-Acyl-sn-glycero-3-phosphoglycerol (n-C16:1) + H2O → Glycerophosphoglycerol + H+ + Hexadecenoate (n-C16:1) | cytoplasm | 3.1.1.5 | BLV79_RS07205 | -
LPLIPAL1G180: Lysophospholipase L1 (2-acylglycerophosphoglycerol, n-C18:0) | 1-Acyl-sn-glycero-3-phosphoglycerol (n-C18:0) + H2O → Glycerophosphoglycerol + H+ + octadecanoate (n-C18:0) | cytoplasm | 3.1.1.5 | BLV79_RS07205 | -
LPLIPAL1G181: Lysophospholipase L1 (2-acylglycerophosphoglycerol, n-C18:1) | 1-Acyl-sn-glycero-3-phosphoglycerol (n-C18:1) + H2O → Glycerophosphoglycerol + H+ + octadecenoate (n-C18:1) | cytoplasm | 3.1.1.5 | BLV79_RS07205 | -
LPLIPAL2A120: Lysophospholipase L2 (2-acylglycerophosphotidate, n-C12:0) | 2-dodecanoyl-sn-glycerol 3-phosphate + H2O → laurate + Glycerol 3-phosphate + 2 H+ | cytoplasm | 3.1.1.5 | BLV79_RS07205 | -
LPLIPAL2A140: Lysophospholipase L2 (2-acylglycerophosphotidate, n-C14:0) | 2-tetradecanoyl-sn-glycerol 3-phosphate + H2O → Glycerol 3-phosphate + 2 H+ + tetradecanoate (n-C14:0) | cytoplasm | 3.1.1.5 | BLV79_RS07205 | -
LPLIPAL2A141: Lysophospholipase L2 (2-acylglycerophosphotidate, n-C14:1) | 2-tetradec-7-enoyl-sn-glycerol 3-phosphate + H2O → Glycerol 3-phosphate + 2 H+ + tetradecenoate (n-C14:1) | cytoplasm | 3.1.1.5 | BLV79_RS07205 | -
LPLIPAL2A160: Lysophospholipase L2 (2-acylglycerophosphotidate, n-C16:0) | 2-hexadecanoyl-sn-glycerol 3-phosphate + H2O → Glycerol 3-phosphate + 2 H+ + Hexadecanoate (n-C16:0) | cytoplasm | 3.1.1.5 | BLV79_RS07205 | -
LPLIPAL2A161: Lysophospholipase L2 (2-acylglycerophosphotidate, n-C16:1) | 2-hexadec-9-enoyl-sn-glycerol 3-phosphate + H2O → Glycerol 3-phosphate + 2 H+ + Hexadecenoate (n-C16:1) | cytoplasm | 3.1.1.5 | BLV79_RS07205 | -
LPLIPAL2A180: Lysophospholipase L2 (2-acylglycerophosphotidate, n-C18:0) | 2-octadecanoyl-sn-glycerol 3-phosphate + H2O → Glycerol 3-phosphate + 2 H+ + octadecanoate (n-C18:0) | cytoplasm | 3.1.1.5 | BLV79_RS07205 | -
LPLIPAL2A181: Lysophospholipase L2 (2-acylglycerophosphotidate, n-C18:1) | 2-octadec-11-enoyl-sn-glycerol 3-phosphate + H2O → Glycerol 3-phosphate + 2 H+ + octadecenoate (n-C18:1) | cytoplasm | 3.1.1.5 | BLV79_RS07205 | -
LPLIPAL2E120: Lysophospholipase L2 (2-acylglycerophosphoethanolamine, n-C12:0) | 2-Acyl-sn-glycero-3-phosphoethanolamine (n-C12:0) + H2O → laurate + sn-Glycero-3-phosphoethanolamine + H+ | cytoplasm | 3.1.1.5 | BLV79_RS07205 | -
LPLIPAL2E140: Lysophospholipase L2 (2-acylglycerophosphoethanolamine, n-C14:0) | 2-Acyl-sn-glycero-3-phosphoethanolamine (n-C14:0) + H2O → sn-Glycero-3-phosphoethanolamine + H+ + tetradecanoate (n-C14:0) | cytoplasm | 3.1.1.5 | BLV79_RS07205 | -
LPLIPAL2E141: Lysophospholipase L2 (2-acylglycerophosphoethanolamine, n-C14:1) | 2-Acyl-sn-glycero-3-phosphoethanolamine (n-C14:1) + H2O → sn-Glycero-3-phosphoethanolamine + H+ + tetradecenoate (n-C14:1) | cytoplasm | 3.1.1.5 | BLV79_RS07205 | -
LPLIPAL2E160: Lysophospholipase L2 (2-acylglycerophosphoethanolamine, n-C16:0) | 2-Acyl-sn-glycero-3-phosphoethanolamine (n-C16:0) + H2O → sn-Glycero-3-phosphoethanolamine + H+ + Hexadecanoate (n-C16:0) | cytoplasm | 3.1.1.5 | BLV79_RS07205 | -
LPLIPAL2E161: Lysophospholipase L2 (2-acylglycerophosphoethanolamine, n-C16:1) | 2-Acyl-sn-glycero-3-phosphoethanolamine (n-C16:1) + H2O → sn-Glycero-3-phosphoethanolamine + H+ + Hexadecenoate (n-C16:1) | cytoplasm | 3.1.1.5 | BLV79_RS07205 | -
LPLIPAL2E180: Lysophospholipase L2 (2-acylglycerophosphoethanolamine, n-C18:0) | 2-Acyl-sn-glycero-3-phosphoethanolamine (n-C18:0) + H2O → sn-Glycero-3-phosphoethanolamine + H+ + octadecanoate (n-C18:0) | cytoplasm | 3.1.1.5 | BLV79_RS07205 | -
LPLIPAL2E181: Lysophospholipase L2 (2-acylglycerophosphoethanolamine, n-C18:1) | 2-Acyl-sn-glycero-3-phosphoethanolamine (n-C18:1) + H2O → sn-Glycero-3-phosphoethanolamine + H+ + octadecenoate (n-C18:1) | cytoplasm | 3.1.1.5 | BLV79_RS07205 | -
LPLIPAL2G120: Lysophospholipase L2 (2-acylglycerophosphoglycerol, n-C12:0) | 2-Acyl-sn-glycero-3-phosphoglycerol (n-C12:0) + H2O → laurate + Glycerophosphoglycerol + H+ | cytoplasm | 3.1.1.5 | BLV79_RS07205 | -
LPLIPAL2G140: Lysophospholipase L2 (2-acylglycerophosphoglycerol, n-C14:0) | 2-Acyl-sn-glycero-3-phosphoglycerol (n-C14:0) + H2O → Glycerophosphoglycerol + H+ + tetradecanoate (n-C14:0) | cytoplasm | 3.1.1.5 | BLV79_RS07205 | -
LPLIPAL2G141: Lysophospholipase L2 (2-acylglycerophosphoglycerol, n-C14:1) | 2-Acyl-sn-glycero-3-phosphoglycerol (n-C14:1) + H2O → Glycerophosphoglycerol + H+ + tetradecenoate (n-C14:1) | cytoplasm | 3.1.1.5 | BLV79_RS07205 | -
LPLIPAL2G160: Lysophospholipase L2 (2-acylglycerophosphoglycerol, n-C16:0) | 2-Acyl-sn-glycero-3-phosphoglycerol (n-C16:0) + H2O → Glycerophosphoglycerol + H+ + Hexadecanoate (n-C16:0) | cytoplasm | 3.1.1.5 | BLV79_RS07205 | -
LPLIPAL2G161: Lysophospholipase L2 (2-acylglycerophosphoglycerol, n-C16:1) | 2-Acyl-sn-glycero-3-phosphoglycerol (n-C16:1) + H2O → Glycerophosphoglycerol + H+ + Hexadecenoate (n-C16:1) | cytoplasm | 3.1.1.5 | BLV79_RS07205 | -
LPLIPAL2G180: Lysophospholipase L2 (2-acylglycerophosphoglycerol, n-C18:0) | 2-Acyl-sn-glycero-3-phosphoglycerol (n-C18:0) + H2O → Glycerophosphoglycerol + H+ + octadecanoate (n-C18:0) | cytoplasm | 3.1.1.5 | BLV79_RS07205 | -
LPLIPAL2G181: Lysophospholipase L2 (2-acylglycerophosphoglycerol, n-C18:1) | 2-Acyl-sn-glycero-3-phosphoglycerol (n-C18:1) + H2O → Glycerophosphoglycerol + H+ + octadecenoate (n-C18:1) | cytoplasm | 3.1.1.5 | BLV79_RS07205 | -